C_acetobutylicum (DriesClose/Validation-PaRMMoSaHN): NAD/NADP-NADH/NADPH cytosolic interconversion (yeast)
Organism: an organism or community that the file does not name
19 reactions and 3 genes.

reaction | equation | compartment | EC | gene rule | PMID
ATP:NAD+ 2'-phosphotransferase | ATP + NAD → H+ + ADP + NADP | cytosol | 2.7.1.23 | BCPNCO_10660 | -
ATP:NADH 2'-phosphotransferase | ATP + NADH → H+ + ADP + NADPH | cytosol | 2.7.1.86, 2.7.1.96 | BCPNCO_10660 | -
Isocitrate:NADP+ oxidoreductase (decarboxylating) | NADP + Isocitrate → CO2 + 2-Oxoglutarate + NADPH | cytosol | 1.1.1.42 | BCPNCO_05145 | -
Acetaldehyde:NADP+ oxidoreductase | H2O + NADP + Acetaldehyde → 2 H+ + NADPH + Acetate | cytosol | 1.2.1.5 | BCPNCO_18690 | -
D-glucose-6-phosphate:NADP+ 1-oxidoreductase | NADP + D-glucose-6-phosphate ⇌ H+ + NADPH + 6-phospho-D-glucono-1-5-lactone | cytosol | 1.1.1.49 | - | -
beta-D-Glucose-6-phosphate:NADP+ 1-oxoreductase | NADP + beta-D-Glucose 6-phosphate ⇌ H+ + NADPH + 6-phospho-D-glucono-1-5-lactone | cytosol | 1.1.1.49 | - | -
D-glucose-6-phosphate:NADP+ 1-oxidoreductase | NADP + 6-O-phosphonato-alpha-D-glucopyranose ⇌ H+ + NADPH + 6-phospho-D-glucono-1-5-lactone | cytosol | 1.1.1.49 | - | -
Isocitrate:NADP+ oxidoreductase (decarboxylating) | NADP + Isocitrate ⇌ H+ + NADPH + Oxalosuccinate | cytosol | 1.1.1.42 | BCPNCO_05145 | -
oxalosuccinate carboxy-lyase (2-oxoglutarate-forming) | H+ + Oxalosuccinate → CO2 + 2-Oxoglutarate | cytosol | 1.1.1.42 | BCPNCO_05145 | -
Isocitrate:NADP+ oxidoreductase | NADP + D-threo-Isocitric acid ⇌ H+ + NADPH + Oxalosuccinate | cytosol | 1.1.1.42 | BCPNCO_05145 | -
Isocitrate:NADP+ oxidoreductase | NADP + D-erythro-Isocitric acid ⇌ H+ + NADPH + Oxalosuccinate | cytosol | 1.1.1.42 | BCPNCO_05145 | -
6-Oxohexanoate:NADP oxidoreductase | H2O + NADP + 6-Oxohexanoate ⇌ 2 H+ + NADPH + Adipate | cytosol | 1.2.1.63 | BCPNCO_18690 | -
NAD kinase (GTP) | NAD + GTP → H+ + NADP + GDP | cytosol | 2.7.1.23 | BCPNCO_10660 | -
NAD kinase (dATP) | NAD + dATP → H+ + NADP + dADP | cytosol | 2.7.1.23 | BCPNCO_10660 | -
NAD kinase (dGTP) | NAD + dGTP → H+ + NADP + dGDP | cytosol | 2.7.1.23 | BCPNCO_10660 | -
NAD kinase (dCTP) | NAD + dCTP → H+ + NADP + dCDP | cytosol | 2.7.1.23 | BCPNCO_10660 | -
NAD kinase (dTTP) | NAD + TTP → H+ + NADP + dTDP | cytosol | 2.7.1.23 | BCPNCO_10660 | -
Isocitrate:NADP+ oxidoreductase (decarboxylating) | NADP + D-threo-Isocitric acid → CO2 + 2-Oxoglutarate + NADPH | cytosol | 1.1.1.42 | BCPNCO_05145 | -
Isocitrate:NADP+ oxidoreductase (decarboxylating) | NADP + D-erythro-Isocitric acid → CO2 + 2-Oxoglutarate + NADPH | cytosol | 1.1.1.42 | BCPNCO_05145 | -

Genes: BCPNCO_10660, BCPNCO_05145, BCPNCO_18690